One subsystem of KBase model GCF_000242595.2, a genome-scale metabolic model of Spirochaeta africana DSM 8902: 9 reactions and 5 genes.
The model file names no subsystems; reactions are grouped by the subsystem or pathway that their identifiers have in BiGG, VMH, KEGG or MetaCyc, so a group may be only a fragment of its pathway.

- 2 NADPH + 2 H+ + HMG-CoA → 2 NADP + CoA + Mevalonic acid in the cytosol. (R)-Mevalonate:NADP+ oxidoreductase (CoA acylating) (EC 1.1.1.34), no gene assigned.
- ATP + Mevalonic acid → ADP + H+ + 5-phosphomevalonate in the cytosol. ATP:(R)-mevalonate 5-phosphotransferase (EC 2.7.1.36), no gene assigned.
- ATP + H+ + 5-phosphomevalonate → ADP + 5-diphosphomevalonate in the cytosol. ATP:(R)-5-phosphomevalonate phosphotransferase (EC 2.7.4.2), no gene assigned.
- ATP + 5-diphosphomevalonate → ADP + Phosphate + CO2 + Isopentenyldiphosphate in the cytosol. ATP:(R)-5-diphosphomevalonate carboxy-lyase (adding ATP; isopentenyl-diphosphate-forming) (EC 4.1.1.33), encoded by SPIAF_RS01885.
- Isopentenyldiphosphate + Farnesyldiphosphate → PPi + H+ + Geranylgeranyl diphosphate in the cytosol. trans,trans-Farnesyl-diphosphate:isopentenyl-diphosphate farnesyltranstransferase (EC 2.5.1.29), encoded by SPIAF_RS00410 or SPIAF_RS08200.
- Isopentenyldiphosphate ⇌ DMAPP in the cytosol. Isopentenyl-diphosphate delta3-delta2-isomerase (EC 5.3.3.2), encoded by SPIAF_RS01895.
- Isopentenyldiphosphate + DMAPP → PPi + H+ + Geranyldiphosphate in the cytosol. Dimethylallyl-diphosphate:isopentenyl-diphosphate (EC 2.5.1.1), encoded by SPIAF_RS08200 and SPIAF_RS00410.
- Isopentenyldiphosphate + Geranyldiphosphate → PPi + H+ + Farnesyldiphosphate in the cytosol. Geranyl-diphosphate:isopentenyl-diphosphate geranyltrans-transferase (EC 2.5.1.10), encoded by SPIAF_RS08200 and SPIAF_RS00410.
- 8 Isopentenyldiphosphate + Farnesyldiphosphate ⇌ 8 PPi + 8 H+ + Bactoprenyl diphosphate in the cytosol. Undecaprenyl diphosphate synthase (EC 2.5.1.31), encoded by SPIAF_RS09850.

Genes: SPIAF_RS00410, SPIAF_RS08200, SPIAF_RS01895, SPIAF_RS01885, SPIAF_RS09850

Subsystem: Terpenoid backbone biosynthesis